One subsystem of Shewanella_SEED_model (Waschina/gapseqEval), a genome-scale metabolic model of an organism or community that the file does not name: 4 reactions and 1 gene.
The model file names no subsystems; reactions are grouped by the subsystem or pathway that their identifiers have in BiGG, VMH, KEGG or MetaCyc, so a group may be only a fragment of its pathway.

1. sinapoyl aldehyde:NAD oxidoreductase, EC 1.2.1.68
   H2O + NAD + Sinapaldehyde <=> NADH + 2 H+ + Sinapate  (cytosol_0)
   Genes: 6666666.524381.peg.3749

2. sinapoyl aldehyde:NADP oxidoreductase, EC 1.2.1.68
   H2O + NADP + Sinapaldehyde <=> NADPH + 2 H+ + Sinapate  (cytosol_0)
   Genes: 6666666.524381.peg.3749

3. Coniferyl aldehyde:NAD oxidoreductase, EC 1.2.1.68
   H2O + NAD + Ferulaldehyde <=> NADH + 2 H+ + Ferulate  (cytosol_0)
   Genes: 6666666.524381.peg.3749

4. Coniferyl aldehyde:NADP oxidoreductase, EC 1.2.1.68
   H2O + NADP + Ferulaldehyde <=> NADPH + 2 H+ + Ferulate  (cytosol_0)
   Genes: 6666666.524381.peg.3749

Subsystem: Phenylpropanoid biosynthesis